One subsystem of EMBL GEMs Peptoniphilus grossensis ph5, a genome-scale metabolic model of Peptoniphilus grossensis ph5: 5 reactions and 5 genes.
The model file names no subsystems; reactions are grouped by the subsystem or pathway that their identifiers have in BiGG, VMH, KEGG or MetaCyc, so a group may be only a fragment of its pathway.

1. Quinon:iron(III) oxidoreductase
   2 Fe3+ [extracellular space] + Ubiquinol [cytosol] → 2 Fe2+ [extracellular space] + 2 H+ [extracellular space] + Ubiquinone [cytosol]

2. NADH dehydrogenase
   3 H+ [cytosol] + NADH [cytosol] + Ubiquinone [cytosol] → NAD+ [cytosol] + 2 H+ [extracellular space] + Ubiquinol [cytosol]
   Genes: HGPG_RS08605

3. Ferredoxin NADH linked hydrogenase
   3 H+ + NADH + Ferredoxin (reduced form 4:2) → 2 H2 + NAD+ + Ferredoxin (oxidized form 4:2)  (cytosol)
   Genes: HGPG_RS08595 and HGPG_RS08605 and HGPG_RS08610

4. Ferredoxin NADPH linked hydrogenase
   2 H2 + NADP+ + Ferredoxin (oxidized form 4:2) ⇌ 3 H+ + NADPH + Ferredoxin (reduced form 4:2)  (cytosol)
   Genes: HGPG_RS08595 and HGPG_RS08605 and HGPG_RS08610

5. NAD:FAD oxidoreductase
   FADH2 + 2 NAD+ + Ferredoxin (reduced form 4:2) ⇌ FAD + 2 NADH + Ferredoxin (oxidized form 4:2)  (cytosol)
   Genes: HGPG_RS07335 and HGPG_RS07340

Genes: HGPG_RS08595, HGPG_RS08605, HGPG_RS08610, HGPG_RS07335, HGPG_RS07340

Subsystem: Energy Metabolism